A KEGG organism pathway
Organism: Helicobacter pylori PeCan4 (Prokaryotes > Bacteria > Campylobacterota > Helicobacter)
Genes are placed on KEGG's reference pathway by orthology. The organism may not use every step.

Reactions:
  L-Methionine => S-Adenosyl-L-methionine. Orthophosphate + Diphosphate + S-Adenosyl-L-methionine <=> ATP + L-Methionine + H2O (R00177, EC 2.5.1.6). Catalysed by S-adenosylmethionine synthetase: HPPC_00985.
  3-Dehydroshikimate => 3,5-Dehydroshikimate. 3-Dehydroshikimate + NADP+ <=> 3,5-Dehydroshikimate + NADPH + H+ (R12885, EC 1.1.1.25). Catalysed by shikimate dehydrogenase: aroE (HPPC_06135).

This pathway is Biosynthesis of various plant secondary metabolites - Helicobacter pylori PeCan4.
KEGG pathway hpc00999
Class: Metabolism > Biosynthesis of other secondary metabolites
